The Consensus Genome-Scale Metabolic Model of Yeast (hongzhonglu/digital_cell_course): Glycolysis / gluconeogenesis
Organism: Saccharomyces cerevisiae S288C
29 reactions and 39 genes.

1. aldehyde dehydrogenase (acetylaldehyde, NAD) (r_0174), EC 1.2.1.5
   acetaldehyde + H2O + NAD => acetate + 2 H+ + NADH  (mitochondrion)
   Genes: ALD4
   Evidence: PMID 15256563
   KEGG R00710; MetaNetX MNXR95749

2. D-fructose 1-phosphate D-glyceraldehyde-3-phosphate-lyase (r_0322), EC 4.1.2.13
   D-fructose 1-phosphate <=> D-glyceraldehyde + dihydroxyacetone phosphate  (cytoplasm)
   Genes: FBA1
   KEGG R02568; MetaNetX MNXR99460

3. fructose-bisphosphate aldolase (r_0450), EC 4.1.2.13
   D-fructose 1,6-bisphosphate <=> dihydroxyacetone phosphate + glyceraldehyde 3-phosphate  (cytoplasm)
   Genes: FBA1
   Evidence: PMID 8435847
   MetaNetX MNXR124532

4. sedoheptulose 1,7-bisphosphate D-glyceraldehyde-3-phosphate-lyase (r_0990), EC 4.1.2.13
   sedoheptulose 1,7-bisphosphate <=> D-erythrose 4-phosphate + dihydroxyacetone phosphate  (cytoplasm)
   Genes: FBA1
   KEGG R01829; MetaNetX MNXR99461

5. triose-phosphate isomerase (r_1054), EC 5.3.1.1
   dihydroxyacetone phosphate <=> glyceraldehyde 3-phosphate  (cytoplasm)
   Genes: TPI1
   Evidence: PMID 6759603
   KEGG R01015; MetaNetX MNXR104918

6. glyceraldehyde-3-phosphate dehydrogenase (r_0486), EC 1.2.1.12
   glyceraldehyde 3-phosphate + NAD + phosphate <=> 1,3-bisphospho-D-glycerate + H+ + NADH  (cytoplasm)
   Genes: TDH3 or TDH1 or TDH2
   Evidence: PMID 3905788
   KEGG R01061; MetaNetX MNXR100040

7. diphosphoglyceromutase (r_0356), EC 5.4.2.11
   1,3-bisphospho-D-glycerate <=> 2,3-bisphospho-D-glyceric acid + H+  (cytoplasm)
   Genes: GPM1
   Evidence: PMID 6313356
   KEGG R01662; MetaNetX MNXR107112

8. phosphoglycerate kinase (r_0892), EC 2.7.2.3
   1,3-bisphospho-D-glycerate + ADP <=> 3-phosphonato-D-glycerate(3-) + ATP  (cytoplasm)
   Genes: PGK1
   Evidence: PMID 6347186
   KEGG R01512; MetaNetX MNXR102538

9. phosphoglycerate mutase (r_0893), EC 5.4.2.11
   3-phosphonato-D-glycerate(3-) <=> 2-phospho-D-glyceric acid  (cytoplasm)
   Genes: YOR283W or GPM1
   Evidence: PMID 3033435
   KEGG R01518; MetaNetX MNXR102547

10. enolase (r_0366), EC 4.2.1.11
   2-phospho-D-glyceric acid <=> H2O + phosphoenolpyruvate  (cytoplasm)
   Genes: ERR2 or ENO1 or ENO2 or ERR3 or ERR1
   Evidence: PMID 7520111
   KEGG R00658; MetaNetX MNXR97932

11. pyruvate kinase (r_0962), EC 2.7.1.40
   ADP + H+ + phosphoenolpyruvate => ATP + pyruvate  (cytoplasm)
   Genes: CDC19 or PYK2
   Evidence: PMID 6185493
   KEGG R00200; MetaNetX MNXR103371

12. pyruvate decarboxylase (r_0959), EC 4.1.1.-, 4.1.1.1, 4.1.1.43, 4.1.1.74
   H+ + pyruvate => acetaldehyde + CO2  (cytoplasm)
   Genes: PDC6 or PDC1 or PDC5
   KEGG R00224; MetaNetX MNXR103379

13. aldehyde dehydrogenase (acetaldehyde, NADP) (r_0173), EC 1.2.1.4
   acetaldehyde + H2O + NADP(+) => acetate + 2 H+ + NADPH  (cytoplasm)
   Genes: ALD6
   Evidence: PMID 15256563
   KEGG R00711; MetaNetX MNXR95750

14. pyruvate decarboxylase (acetoin-forming) (r_0960), EC 4.1.1.-, 4.1.1.1, 4.1.1.43, 4.1.1.74
   acetaldehyde + H+ + pyruvate => (R)-acetoin + CO2  (cytoplasm)
   Genes: PDC6 or PDC1 or PDC5
   Evidence: PMID 12902239
   MetaNetX MNXR103380

15. alcohol dehydrogenase, (acetaldehyde to ethanol) (r_2115), EC 1.1.1.1
   acetaldehyde + H+ + NADH => ethanol + NAD  (cytoplasm)
   Genes: ADH5 or ADH1
   Evidence: PMID 12499363
   KEGG R00754; MetaNetX MNXR95725

16. acetaldehyde dehydrogenase (r_2116), EC 1.2.1.3
   acetaldehyde + H2O + NAD => acetate + 2 H+ + NADH  (cytoplasm)
   Genes: HFD1 or ALD2 or ALD5 or ALD4
   KEGG R00710; MetaNetX MNXR95749
   Note: MetaNetX ID curated (PR #220) | KEGG ID curated (PR #220) | model.S(601,851) curated (PR #222)

17. hexokinase (D-fructose:ATP) (r_0533), EC 2.7.1.1
   ATP + D-fructose => ADP + D-fructose 6-phosphate + H+  (cytoplasm)
   Genes: NGK1 or HXK1 or HXK2
   KEGG R00760; MetaNetX MNXR106668

18. glucose-6-phosphate isomerase (r_0467), EC 5.3.1.9
   D-glucose 6-phosphate <=> D-fructose 6-phosphate  (cytoplasm)
   Genes: PGI1
   Evidence: PMID 8435847
   KEGG R00771; MetaNetX MNXR106678
   Note: alternative MetaNetX ID MNXR130328 (PR #220)

19. phosphofructokinase (r_0886), EC 2.7.1.11
   ATP + D-fructose 6-phosphate => ADP + D-fructose 1,6-bisphosphate + H+  (cytoplasm)
   Genes: PFK1 and PFK2
   Evidence: PMID 3007939
   KEGG R00756; MetaNetX MNXR106666

20. hexokinase (D-glucose:ATP) (r_0534), EC 2.7.1.1, 2.7.1.2
   ATP + D-glucose => ADP + D-glucose 6-phosphate + H+  (cytoplasm)
   Genes: NGK1 or GLK1 or HXK1 or HXK2 or EMI2
   Evidence: PMID 6394965
   KEGG R00299; MetaNetX MNXR100612

21. hexokinase (D-mannose:ATP) (r_0535), EC 2.7.1.1
   ATP + D-mannose => ADP + D-mannose 6-phosphate + H+  (cytoplasm)
   Genes: NGK1 or HXK1 or HXK2
   KEGG R01326; MetaNetX MNXR95795

22. phosphofructokinase (s7p) (r_0887), EC 2.7.1.11
   ATP + sedoheptulose 7-phosphate => ADP + H+ + sedoheptulose 1,7-bisphosphate  (cytoplasm)
   Genes: PFK1 and PFK2
   KEGG R01843; MetaNetX MNXR102510

23. pyruvate dehydrogenase (r_0961), EC 1.2.4.1, 1.8.1.4, 2.3.1.12
   CoA + NAD + pyruvate => acetyl-CoA + CO2 + NADH  (mitochondrion)
   Genes: PDB1 and PDA1 and LPD1 and PDX1 and LAT1
   Evidence: PMID 8433986
   KEGG R00209; MetaNetX MNXR102425

24. ATP:D-fructose 6-phosphotransferase (r_4283), EC 2.7.1.1
   ATP + D-fructose => ADP + H+ + beta-D-Fructose 6-phosphate  (cytoplasm)
   Genes: NGK1
   KEGG R00867; MetaNetX MNXR100614
   Note: added after new annotation (PR #142)

25. ATP:beta-D-glucose 6-phosphotransferase (r_4284), EC 2.7.1.1
   ATP + beta-D-Glucose => ADP + H+ + beta-D-Glucose 6-phosphate  (cytoplasm)
   Genes: NGK1
   KEGG R01600; MetaNetX MNXR107081
   Note: added after new annotation (PR #142)

26. alpha-D-Glucose 6-phosphate ketol-isomerase (r_4288), EC 5.1.3.15
   alpha-D-Glucose 6-phosphate <=> beta-D-Glucose 6-phosphate  (cytoplasm)
   Genes: YMR099C
   KEGG R02739; MetaNetX MNXR99911
   Note: added after new annotation (PR #142)

27. ATP:alpha-D-glucose 6-phosphotransferase (r_4285), EC 2.7.1.1
   ATP + alpha-D-Glucose => ADP + H+ + alpha-D-Glucose 6-phosphate  (cytoplasm)
   Genes: NGK1
   KEGG R01786; MetaNetX MNXR100284
   Note: added after new annotation (PR #142)

28. ATP:D-glucosamine 6-phosphotransferase (r_4286), EC 2.7.1.1
   ATP + D-Glucosamine => ADP + alpha-D-glucosamine 6-phosphate + H+  (cytoplasm)
   Genes: NGK1
   KEGG R01961; MetaNetX MNXR100613
   Note: added after new annotation (PR #142)

29. ATP:D-fructose 6-phosphotransferase (r_4287), EC 2.7.1.1
   ATP + beta-D-Fructose => ADP + H+ + beta-D-Fructose 6-phosphate  (cytoplasm)
   Genes: NGK1
   KEGG R03920; MetaNetX MNXR95167
   Note: added after new annotation (PR #142)

Genes: ALD6, ALD4, FBA1, GPM1, ERR2, ENO1, ENO2, ERR3, ERR1, PGI1, TDH3, TDH1, TDH2, NGK1, HXK1, HXK2, GLK1, EMI2, PFK1, PFK2, PGK1, YOR283W, PDC6, PDC1, PDC5, PDB1, PDA1, LPD1, PDX1, LAT1, CDC19, PYK2, TPI1, ADH5, ADH1, HFD1, ALD2, ALD5, YMR099C